filtered-Reactions.tbl (DriesClose/Validation-PaRMMoSaHN): glucosinolate biosynthesis from trihomomethionine
Organism: an organism or community that the file does not name
7 reactions and 5 genes.

reaction | equation | compartment | EC | gene rule | PMID
rxn00566_c0: L-Cysteine hydrogen-sulfide-lyase (deaminating; pyruvate-forming) | H2O + L-Cysteine => H+ + Pyruvate + NH3 + H2S | cytosol | 4.4.1.1, 4.2.1.15 | EGBHEG_14115 or EGBHEG_16955 or EGBHEG_23870 or EGBHEG_23875 or EGBHEG_25975 | -
rxn01735_c0: L-Cystine L-Cysteine-lyase (deaminating) | H2O + L-Cystine <=> Pyruvate + NH3 + Thiocysteine | cytosol | 4.4.1.1, 4.2.1.15 | EGBHEG_14115 or EGBHEG_16955 or EGBHEG_23870 or EGBHEG_23875 or EGBHEG_25975 | -
rxn00950_c0: Cystathionine L-homocysteine-lyase (deaminating) | H2O + Cystathionine => Pyruvate + NH3 + Homocysteine | cytosol | 4.4.1.13, 4.4.1.6, 4.4.1.8 | EGBHEG_14115 or EGBHEG_16955 or EGBHEG_23875 or EGBHEG_25975 | -
rxn03379_c0: Selenocystathionine L-homocysteine-lyase (deaminating) | H2O + Selenocystathionine => Pyruvate + NH3 + Selenohomocysteine | cytosol | 4.4.1.13, 4.4.1.6, 4.4.1.8 | EGBHEG_14115 or EGBHEG_16955 or EGBHEG_23875 or EGBHEG_25975 | -
rxn06282_c0: S-Alkyl-L-cysteine alkylthiol-lyase (deaminating) | H2O + H+ + S-Alkyl-L-cysteine => Pyruvate + NH3 + Alkyl thiol | cytosol | 4.4.1.13, 4.4.1.6, 4.4.1.8 | EGBHEG_14115 or EGBHEG_16955 or EGBHEG_23875 or EGBHEG_25975 | -
rxn06404_c0: RS-CH2-CH(NH3+)COO- thiol-lyase (deaminating) | H2O + H+ + S-Aryl-L-cysteine => Pyruvate + NH3 + RSH | cytosol | 4.4.1.13, 4.4.1.6, 4.4.1.8 | EGBHEG_14115 or EGBHEG_16955 or EGBHEG_23875 or EGBHEG_25975 | -
rxn15166_c0: L-cystathionine L-homocysteine-lyase (deaminating; pyruvate-forming) | H2O + (2R)-2-azaniumyl-4-{[(2R)-2-azaniumyl-2-carboxylatoethyl]sulfanyl}butanoate => Pyruvate + NH3 + Homocysteine | cytosol | 4.4.1.13, 4.4.1.6, 4.4.1.8 | EGBHEG_14115 or EGBHEG_16955 or EGBHEG_23875 or EGBHEG_25975 | -